One subsystem of Pantoea_YR343_pacbio.gbk_genome_proteins_newids (pranjan77/syncom_tests), a genome-scale metabolic model of an organism or community that the file does not name: 4 reactions.
The model file names no subsystems; reactions are grouped by the subsystem or pathway that their identifiers have in BiGG, VMH, KEGG or MetaCyc, so a group may be only a fragment of its pathway.

- CoA + R Mevalonate + 2 NADP+ <-> 2 H+ + Hydroxymethylglutaryl CoA + 2 NADPH in the cytosol. Hydroxymethylglutaryl CoA reductase (EC 1.1.1.34), no gene assigned.
- R Mevalonate + UTP -> R 5 Phosphomevalonate + H+ + UDP in the cytosol. Mevalonate kinase  utp (EC 2.7.1.36), no gene assigned.
- R 5 Phosphomevalonate + ATP -> R 5 Diphosphomevalonate + ADP in the cytosol. Phosphomevalonate kinase (EC 2.7.4.2), no gene assigned.
- R 5 Diphosphomevalonate + ATP -> ADP + CO2 + Isopentenyl diphosphate + Phosphate in the cytosol. Diphosphomevalonate decarboxylase (EC 4.1.1.33), no gene assigned.

Subsystem: Sterol Biosynthesis